AGORA2 Escherichia coli KTE70: Geraniol degradation
Organism: Escherichia coli KTE70
4 reactions and 9 genes.

reaction | equation | compartment | EC | gene rule | PMID
GDPDPL: geranyl-diphosphate diphosphate-lyase [(3R)-linalool-forming] | Geranyl diphosphate + Water <=> (3R)-Linalool + Diphosphate | cytosol | - | A1UC_RS16895 or WP_001295939.1 | -
GRNLOR: geranial:NAD+ oxidoreductase | Water + Nicotinamide adenine dinucleotide + trans-Citral <=> Geranic acid + 2 proton + Nicotinamide adenine dinucleotide - reduced | cytosol | - | WP_000799956.1 or A1UC_RS09750 or WP_001289165.1 | -
HMHOR: 3-hydroxy-5-methylhex-4-enoyl-CoA:NAD+ oxidoreductase | 3-Hydroxy-5-methylhex-4-enoyl-CoA + Nicotinamide adenine dinucleotide <=> 5-Methyl-3-oxo-4-hexenoyl-CoA + proton + Nicotinamide adenine dinucleotide - reduced | cytosol | - | A1UC_RS15360 or A1UC_RS07375 | -
HMPGCOAAL: 3-hydroxy-3-(4-methylpent-3-en-1-yl)glutaryl-CoA acetate-lyase | 3-Hydroxy-3-(4-methylpent-3-en-1-yl)glutaryl-CoA <=> 7-Methyl-3-oxo-6-octenoyl-CoA + Acetate | cytosol | - | WP_000224706.1 or A1UC_RS10745 | -